# Metabolic pathways - Leptolyngbya boryana (part 3 of 7)
KEGG pathway lbo01100
Organism: Leptolyngbya boryana (Prokaryotes > Bacteria > Cyanobacteriota > Leptolyngbya)
Genes are placed on KEGG's reference pathway by orthology. The organism may not use every step.

## Lipoic acid biosynthesis, plants and bacteria, octanoyl-ACP => dihydrolipoyl-E2/H (module M00881, complete in this genome)
4) [Glycine cleavage system H]-N6-octanoyl-L-lysine <=> Dihydrolipoylprotein. [Glycine cleavage system H]-N6-octanoyl-L-lysine + [Fe-S] cluster scaffold protein carrying a [4Fe-4S]2+ cluster + 2 S-Adenosyl-L-methionine + 2 Reduced [2Fe-2S] ferredoxin + 8 H+ <=> Dihydrolipoylprotein + [Fe-S] cluster scaffold protein + 2 Hydrogen sulfide + 4 Fe2+ + 2 L-Methionine + 2 5'-Deoxyadenosine + 2 Oxidized [2Fe-2S] ferredoxin (R12424, EC 2.8.1.8). Catalysed by lipoyl synthase: LBWT_3130, LBWT_32840.

## Guanine ribonucleotide degradation, GMP => Urate (module M00959, complete in this genome)
1) GMP <=> Guanosine. GMP + H2O <=> Guanosine + Orthophosphate (R01227, EC 3.1.3.5). Catalysed by 5'/3'-nucleotidase: 5'-nucleotidase, LBWT_41540.
2) Guanosine <=> Guanine. Guanosine + Orthophosphate <=> Guanine + alpha-D-Ribose 1-phosphate (R02147, EC 2.4.2.1). Catalysed by purine-nucleoside/S-methyl-5'-thioadenosine phosphorylase / adenosine deaminase: LBWT_6730.
3) Guanine <=> Xanthine. Guanine + H2O <=> Xanthine + Ammonia (R01676, EC 3.5.4.3). Catalysed by guanine deaminase: LBWT_7640.
4) Xanthine <=> Urate. Reaction R02103 (LBWT_43060, LBWT_43050), as in step 7 of module M00958.

## Zeaxanthin biosynthesis, lycopene => beta-carotene => zeaxanthin (module M01045, complete in this genome)
1) Lycopene <=> gamma-Carotene (R05341, EC 5.5.1.19). Catalysed by lycopene cyclase CruA: LBWT_490; lycopene cyclase CruP: LBWT_42870.
2) gamma-Carotene <=> beta-Carotene (R03824, EC 5.5.1.19). Catalysed by lycopene cyclase CruA: LBWT_490; lycopene cyclase CruP: LBWT_42870.
3) beta-Carotene => beta-Cryptoxanthin. beta-Carotene + 2 Reduced ferredoxin + H+ + Oxygen <=> beta-Cryptoxanthin + 2 Oxidized ferredoxin + H2O (R07558, EC 1.14.13.-). Catalysed by beta-carotene hydroxylase: LBWT_53420.
4) beta-Cryptoxanthin => Zeaxanthin. beta-Cryptoxanthin + 2 Reduced ferredoxin + H+ + Oxygen <=> Zeaxanthin + 2 Oxidized ferredoxin + H2O (R07559, EC 1.14.13.-). Catalysed by beta-carotene hydroxylase: LBWT_53420.

## C10-C20 isoprenoid biosynthesis, bacteria (module M00364, complete in this genome)
1) Dimethylallyl diphosphate + Isopentenyl diphosphate <=> Geranyl diphosphate. Dimethylallyl diphosphate + Isopentenyl diphosphate <=> Diphosphate + Geranyl diphosphate (R01658, EC 2.5.1.1). Catalysed by geranylgeranyl diphosphate synthase, type II: LBWT_29560.
2) Geranyl diphosphate + Isopentenyl diphosphate <=> trans,trans-Farnesyl diphosphate. Geranyl diphosphate + Isopentenyl diphosphate <=> Diphosphate + trans,trans-Farnesyl diphosphate (R02003, EC 2.5.1.10). Catalysed by geranylgeranyl diphosphate synthase, type II: LBWT_29560.
3) trans,trans-Farnesyl diphosphate + Isopentenyl diphosphate <=> Geranylgeranyl diphosphate. trans,trans-Farnesyl diphosphate + Isopentenyl diphosphate <=> Diphosphate + Geranylgeranyl diphosphate (R02061, EC 2.5.1.29). Catalysed by geranylgeranyl diphosphate synthase, type II: LBWT_29560.

## Proline biosynthesis, glutamate => proline (module M00015, complete in this genome)
1) L-Glutamate <=> L-Glutamyl 5-phosphate. ATP + L-Glutamate <=> ADP + L-Glutamyl 5-phosphate (R00239, EC 2.7.2.11). Catalysed by glutamate 5-kinase: LBWT_29430.
2) L-Glutamyl 5-phosphate <=> L-Glutamate 5-semialdehyde. L-Glutamate 5-semialdehyde + Orthophosphate + NADP+ <=> L-Glutamyl 5-phosphate + NADPH + H+ (R03313, EC 1.2.1.41). Catalysed by glutamate-5-semialdehyde dehydrogenase: LBWT_39930, LBWT_7570.
3) L-Glutamate 5-semialdehyde <=> (S)-1-Pyrroline-5-carboxylate. L-Glutamate 5-semialdehyde <=> (S)-1-Pyrroline-5-carboxylate + H2O (R03314). Non-enzymatic.
4) (S)-1-Pyrroline-5-carboxylate <=> L-Proline. L-Proline + NADP+ <=> (S)-1-Pyrroline-5-carboxylate + NADPH + H+ (R01251, EC 1.5.1.2). Catalysed by pyrroline-5-carboxylate reductase: LBWT_9020.

## Acylglycerol degradation (module M00098, complete in this genome)
1) Triacylglycerol <=> 1,2-Diacyl-sn-glycerol. Triacylglycerol + H2O <=> 1,2-Diacyl-sn-glycerol + Fatty acid (R02250, EC 3.1.1.3). Catalysed by triacylglycerol lipase: LBWT_37200.
2) 1,2-Diacyl-sn-glycerol <=> 1-Acylglycerol. 1,2-Diacyl-sn-glycerol + H2O <=> 1-Acylglycerol + Fatty acid (R02687, EC 3.1.1.3). Catalysed by triacylglycerol lipase: LBWT_37200.
3) 1-Acylglycerol <=> Glycerol. 1-Acylglycerol + H2O <=> Glycerol + Fatty acid (R01351, EC 3.1.1.23). Catalysed by acylglycerol lipase: LBWT_6900.

## UDP-Glc biosynthesis, Glc => UDP-Glc (module M00549, complete in this genome)
1) alpha-D-Glucose <=> alpha-D-Glucose 6-phosphate. Reaction R01786 (LBWT_21060, LBWT_56240, LBWT_56270, LBWT_470), as in step 1 of module M00001.
2) alpha-D-Glucose 6-phosphate <=> D-Glucose 1-phosphate. D-Glucose 1-phosphate <=> alpha-D-Glucose 6-phosphate (R00959, EC 5.4.2.2). Catalysed by phosphoglucomutase: LBWT_20850.
3) D-Glucose 1-phosphate <=> UDP-glucose. UTP + D-Glucose 1-phosphate <=> Diphosphate + UDP-glucose (R00289, EC 2.7.7.9). Catalysed by UTP---glucose-1-phosphate uridylyltransferase: LBWT_51110.

## Sulfoquinovosyldiacylglycerol (SQDG) biosynthesis, glucose-1P => SQDG (module M01048, complete in this genome)
1) D-Glucose 1-phosphate <=> UDP-glucose. Reaction R00289 (LBWT_51110), as in step 3 of module M00549.
2) UDP-glucose <=> UDP-6-sulfoquinovose. UDP-glucose + Sulfite <=> UDP-6-sulfoquinovose + H2O (R05775, EC 3.13.1.1). Catalysed by UDP-sulfoquinovose synthase: LBWT_27640.
3) UDP-6-sulfoquinovose + 1,2-Diacyl-sn-glycerol <=> Sulfoquinovosyldiacylglycerol. UDP-6-sulfoquinovose + 1,2-Diacyl-sn-glycerol <=> Sulfoquinovosyldiacylglycerol + UDP (R06867). Catalysed by sulfoquinovosyltransferase: LBWT_27620.

## GDP-Man biosynthesis, Fru-6P => GDP-Man (module M01000, complete in this genome)
1) D-Fructose 6-phosphate <=> D-Mannose 6-phosphate. D-Mannose 6-phosphate <=> D-Fructose 6-phosphate (R00772, EC 5.3.1.8). Catalysed by mannose-6-phosphate isomerase: LBWT_33030, LBWT_51600.
2) D-Mannose 6-phosphate <=> D-Mannose 1-phosphate (R01818, EC 5.4.2.8). Catalysed by mannose-1-phosphate guanylyltransferase / phosphomannomutase: LBWT_48670.
3) D-Mannose 1-phosphate <=> GDP-mannose. GTP + D-Mannose 1-phosphate <=> Diphosphate + GDP-mannose (R00885, EC 2.7.7.13). Catalysed by mannose-1-phosphate guanylyltransferase: LBWT_16380; mannose-1-phosphate guanylyltransferase / phosphomannomutase: LBWT_48670.

## Cysteine biosynthesis, serine => cysteine (module M00021, complete in this genome)
1) L-Serine <=> O-Acetyl-L-serine. L-Serine + Acetyl-CoA <=> O-Acetyl-L-serine + CoA (R00586, EC 2.3.1.30). Catalysed by serine O-acetyltransferase: LBWT_23220, LBWT_26530, LBWT_53060.
2) O-Acetyl-L-serine + Hydrogen sulfide <=> L-Cysteine. O-Acetyl-L-serine + Hydrogen sulfide <=> L-Cysteine + Acetate (R00897, EC 2.5.1.47). Catalysed by cysteine synthase: LBWT_13970, LBWT_25880, LBWT_40280, LBWT_6090.

## Assimilatory nitrate reduction, nitrate => ammonia (module M00531, complete in this genome)
1) Nitrate <=> Nitrite. Nitrite + H2O + 2 Oxidized ferredoxin <=> Nitrate + 2 Reduced ferredoxin (R00791, EC 1.7.7.2). Catalysed by ferredoxin-nitrate reductase: LBWT_24190.
2) Nitrite <=> Ammonia. Ammonia + 2 H2O + 6 Oxidized ferredoxin <=> Nitrite + 6 Reduced ferredoxin + 6 H+ (R00790, EC 1.7.7.1). Catalysed by ferredoxin-nitrite reductase: LBWT_24130, LBWT_53930.

## UDP-Gal biosynthesis, Gal => UDP-Gal (module M00554, complete in this genome)
1) alpha-D-Galactose <=> alpha-D-Galactose 1-phosphate. ATP + alpha-D-Galactose <=> ADP + alpha-D-Galactose 1-phosphate (R01092, EC 2.7.1.6). Catalysed by galactokinase: LBWT_55730.
2) alpha-D-Galactose 1-phosphate <=> UDP-alpha-D-galactose. UDP-glucose + alpha-D-Galactose 1-phosphate <=> D-Glucose 1-phosphate + UDP-alpha-D-galactose (R00955, EC 2.7.7.12). Catalysed by UDPglucose--hexose-1-phosphate uridylyltransferase: LBWT_55750.

## CAM (Crassulacean acid metabolism), dark (module M00168, complete in this genome)
1) Phosphoenolpyruvate + CO2 <=> Oxaloacetate. Orthophosphate + Oxaloacetate <=> H2O + Phosphoenolpyruvate + CO2 (R00345, EC 4.1.1.31). Catalysed by phosphoenolpyruvate carboxylase: LBWT_41620.
2) Oxaloacetate <=> (S)-Malate. (S)-Malate + NAD+ <=> Oxaloacetate + NADH + H+ (R00342, EC 1.1.1.37). Catalysed by malate dehydrogenase: LBWT_10410.

## Proline degradation, proline => glutamate (module M00970, complete in this genome)
1) L-Proline <=> (S)-1-Pyrroline-5-carboxylate. L-Proline + Quinone <=> (S)-1-Pyrroline-5-carboxylate + Hydroquinone (R01253, EC 1.5.5.2). Catalysed by RHH-type transcriptional regulator, proline utilization regulon repressor / proline dehydrogenase / delta 1-pyrroline-5-carboxylate dehydrogenase: LBWT_7910.
2) (S)-1-Pyrroline-5-carboxylate <=> L-Glutamate 5-semialdehyde. L-Glutamate 5-semialdehyde <=> (S)-1-Pyrroline-5-carboxylate + H2O (R03314). Non-enzymatic.
3) L-Glutamate 5-semialdehyde <=> L-Glutamate. L-Glutamate 5-semialdehyde + NADP+ + H2O <=> L-Glutamate + NADPH + H+ (R13148, EC 1.2.1.88). Catalysed by RHH-type transcriptional regulator, proline utilization regulon repressor / proline dehydrogenase / delta 1-pyrroline-5-carboxylate dehydrogenase: LBWT_7910.

## GDP-L-Fuc biosynthesis, GDP-Man => GDP-L-Fuc (module M01016, complete in this genome)
1) GDP-mannose <=> GDP-4-dehydro-6-deoxy-D-mannose. GDP-mannose <=> GDP-4-dehydro-6-deoxy-D-mannose + H2O (R00888, EC 4.2.1.47). Catalysed by GDPmannose 4,6-dehydratase: LBWT_29850, LBWT_40990.
2) GDP-4-dehydro-6-deoxy-D-mannose <=> GDP-L-fucose. GDP-L-fucose + NADP+ <=> GDP-4-dehydro-6-deoxy-D-mannose + NADPH + H+ (R05692, EC 1.1.1.271). Catalysed by GDP-L-fucose synthase: LBWT_40980.

## UDP-Galf biosynthesis, UDP-Glc => UDP-Galf (module M01004, complete in this genome)
1) UDP-glucose <=> UDP-alpha-D-galactose (R00291, EC 5.1.3.2). Catalysed by UDP-glucose 4-epimerase: LBWT_26300, LBWT_30700, LBWT_55760.
2) UDP-alpha-D-galactose <=> UDP-alpha-D-galactofuranose (R00505, EC 5.4.99.9). Catalysed by UDP-galactopyranose mutase: LBWT_55770.

## beta-Oxidation (module M00087, partly present)
1) Palmitoyl-CoA <=> trans-Hexadec-2-enoyl-CoA. Palmitoyl-CoA + FAD <=> trans-Hexadec-2-enoyl-CoA + FADH2 (R01279, EC 1.3.99.-). Catalysed by acyl-CoA dehydrogenase: LBWT_6940.
2) trans-Hexadec-2-enoyl-CoA <=> (S)-3-Hydroxyhexadecanoyl-CoA. Reaction R04738. No gene is listed for this step.
3) (S)-3-Hydroxyhexadecanoyl-CoA <=> 3-Oxopalmitoyl-CoA. (S)-3-Hydroxyhexadecanoyl-CoA + NAD+ <=> 3-Oxopalmitoyl-CoA + NADH + H+ (R04737, EC 1.1.1.35). Catalysed by 3-hydroxyacyl-CoA dehydrogenase: LBWT_6920.
4) 3-Oxopalmitoyl-CoA <=> Tetradecanoyl-CoA + Acetyl-CoA. Tetradecanoyl-CoA + Acetyl-CoA <=> CoA + 3-Oxopalmitoyl-CoA (R03991, EC 2.3.1.16). Catalysed by acetyl-CoA acyltransferase: LBWT_6930.
5) Tetradecanoyl-CoA <=> trans-Tetradec-2-enoyl-CoA. Tetradecanoyl-CoA + FAD <=> trans-Tetradec-2-enoyl-CoA + FADH2 (R03990, EC 1.3.99.-). Catalysed by acyl-CoA dehydrogenase: LBWT_6940.
6) trans-Tetradec-2-enoyl-CoA <=> (S)-3-Hydroxytetradecanoyl-CoA. Reaction R04740. No gene is listed for this step.
7) (S)-3-Hydroxytetradecanoyl-CoA <=> 3-Oxotetradecanoyl-CoA. (S)-3-Hydroxytetradecanoyl-CoA + NAD+ <=> 3-Oxotetradecanoyl-CoA + NADH (R04739, EC 1.1.1.35). Catalysed by 3-hydroxyacyl-CoA dehydrogenase: LBWT_6920.
8) 3-Oxotetradecanoyl-CoA <=> Lauroyl-CoA + Acetyl-CoA. Lauroyl-CoA + Acetyl-CoA <=> CoA + 3-Oxotetradecanoyl-CoA (R03858, EC 2.3.1.16). Catalysed by acetyl-CoA acyltransferase: LBWT_6930.
9) Lauroyl-CoA <=> 2-trans-Dodecenoyl-CoA. Lauroyl-CoA + FAD <=> 2-trans-Dodecenoyl-CoA + FADH2 (R03857, EC 1.3.99.-). Catalysed by acyl-CoA dehydrogenase: LBWT_6940.
10) 2-trans-Dodecenoyl-CoA <=> (S)-3-Hydroxydodecanoyl-CoA. Reaction R04170. No gene is listed for this step.
11) (S)-3-Hydroxydodecanoyl-CoA <=> 3-Oxododecanoyl-CoA. (S)-3-Hydroxydodecanoyl-CoA + NAD+ <=> 3-Oxododecanoyl-CoA + NADH + H+ (R04741, EC 1.1.1.35). Catalysed by 3-hydroxyacyl-CoA dehydrogenase: LBWT_6920.
12) 3-Oxododecanoyl-CoA <=> Decanoyl-CoA + Acetyl-CoA. Decanoyl-CoA + Acetyl-CoA <=> CoA + 3-Oxododecanoyl-CoA (R04742, EC 2.3.1.16). Catalysed by acetyl-CoA acyltransferase: LBWT_6930.
13) Decanoyl-CoA <=> trans-Dec-2-enoyl-CoA. Decanoyl-CoA + FAD <=> trans-Dec-2-enoyl-CoA + FADH2 (R04754, EC 1.3.99.-). Catalysed by acyl-CoA dehydrogenase: LBWT_6940.
14) trans-Dec-2-enoyl-CoA <=> (S)-Hydroxydecanoyl-CoA. Reaction R04744. No gene is listed for this step.
15) (S)-Hydroxydecanoyl-CoA <=> 3-Oxodecanoyl-CoA. (S)-Hydroxydecanoyl-CoA + NAD+ <=> 3-Oxodecanoyl-CoA + NADH + H+ (R04743, EC 1.1.1.35). Catalysed by 3-hydroxyacyl-CoA dehydrogenase: LBWT_6920.
16) 3-Oxodecanoyl-CoA <=> Octanoyl-CoA + Acetyl-CoA. Octanoyl-CoA + Acetyl-CoA <=> CoA + 3-Oxodecanoyl-CoA (R03778, EC 2.3.1.16). Catalysed by acetyl-CoA acyltransferase: LBWT_6930.
17) Octanoyl-CoA <=> trans-Oct-2-enoyl-CoA. Octanoyl-CoA + FAD <=> trans-Oct-2-enoyl-CoA + FADH2 (R03777, EC 1.3.99.-). Catalysed by acyl-CoA dehydrogenase: LBWT_6940.
18) trans-Oct-2-enoyl-CoA <=> (S)-3-Hydroxyoctanoyl-CoA. Reaction R04746. No gene is listed for this step.
19) (S)-3-Hydroxyoctanoyl-CoA <=> 3-Oxooctanoyl-CoA. (S)-3-Hydroxyoctanoyl-CoA + NAD+ <=> 3-Oxooctanoyl-CoA + NADH + H+ (R04745, EC 1.1.1.35). Catalysed by 3-hydroxyacyl-CoA dehydrogenase: LBWT_6920.
20) 3-Oxooctanoyl-CoA <=> Hexanoyl-CoA + Acetyl-CoA. Hexanoyl-CoA + Acetyl-CoA <=> CoA + 3-Oxooctanoyl-CoA (R04747, EC 2.3.1.16). Catalysed by acetyl-CoA acyltransferase: LBWT_6930.
21) Hexanoyl-CoA <=> trans-Hex-2-enoyl-CoA. Hexanoyl-CoA + FAD <=> trans-Hex-2-enoyl-CoA + FADH2 (R04751, EC 1.3.99.-). Catalysed by acyl-CoA dehydrogenase: LBWT_6940.
22) trans-Hex-2-enoyl-CoA <=> (S)-Hydroxyhexanoyl-CoA. Reaction R04749. No gene is listed for this step.
23) (S)-Hydroxyhexanoyl-CoA <=> 3-Oxohexanoyl-CoA. (S)-Hydroxyhexanoyl-CoA + NAD+ <=> 3-Oxohexanoyl-CoA + NADH + H+ (R04748, EC 1.1.1.35). Catalysed by 3-hydroxyacyl-CoA dehydrogenase: LBWT_6920.
24) 3-Oxohexanoyl-CoA <=> Butanoyl-CoA + Acetyl-CoA. Acetyl-CoA + Butanoyl-CoA <=> CoA + 3-Oxohexanoyl-CoA (R01177, EC 2.3.1.16). Catalysed by acetyl-CoA acyltransferase: LBWT_6930.
25) Butanoyl-CoA <=> Crotonoyl-CoA. Butanoyl-CoA + FAD <=> FADH2 + Crotonoyl-CoA (R01175, EC 1.3.99.-). Catalysed by acyl-CoA dehydrogenase: LBWT_6940.
26) Crotonoyl-CoA <=> (S)-3-Hydroxybutanoyl-CoA. Reaction R03026. No gene is listed for this step.
27) (S)-3-Hydroxybutanoyl-CoA <=> Acetoacetyl-CoA. (S)-3-Hydroxybutanoyl-CoA + NAD+ <=> Acetoacetyl-CoA + NADH + H+ (R01975, EC 1.1.1.35). Catalysed by 3-hydroxyacyl-CoA dehydrogenase: LBWT_6920.
28) Acetoacetyl-CoA <=> Acetyl-CoA. 2 Acetyl-CoA <=> CoA + Acetoacetyl-CoA (R00238, EC 2.3.1.16). Catalysed by acetyl-CoA acyltransferase: LBWT_6930.

## Citrate cycle (TCA cycle, Krebs cycle) (module M00009, partly present)
1) Acetyl-CoA + Oxaloacetate <=> Citrate. Reaction R00351 (LBWT_46290), as in step 1 of module M00010.
2) Citrate <=> Isocitrate. Reaction R01325 (LBWT_15380), as in step 2 of module M00010. Then: Reaction R01900 (LBWT_15380), as in step 2 of module M00010. Alternatively: Reaction R01324 (LBWT_15380), as in step 2 of module M00010.
3) Isocitrate <=> 2-Oxoglutarate. Reaction R01899 (LBWT_46780), as in step 3 of module M00010. Then: Reaction R00268 (LBWT_46780), as in step 3 of module M00010. Alternatively: Reaction R00267 (LBWT_46780), as in step 3 of module M00010.
4) 2-Oxoglutarate + Enzyme N6-(lipoyl)lysine => [Dihydrolipoyllysine-residue succinyltransferase] S-succinyldihydrolipoyllysine. Reaction R00621 then R03316 or R01700. No gene is listed for this step.
5) [Dihydrolipoyllysine-residue succinyltransferase] S-succinyldihydrolipoyllysine => Succinyl-CoA + Enzyme N6-(dihydrolipoyl)lysine. Reaction R02570. No gene is listed for this step.
6) Enzyme N6-(dihydrolipoyl)lysine <=> Enzyme N6-(lipoyl)lysine. Enzyme N6-(dihydrolipoyl)lysine + NAD+ <=> Enzyme N6-(lipoyl)lysine + NADH + H+ (R07618, EC 1.8.1.4). Catalysed by dihydrolipoyl dehydrogenase: LBWT_30110.
7) Succinyl-CoA <=> Succinate. ATP + Succinate + CoA <=> ADP + Orthophosphate + Succinyl-CoA (R00405, EC 6.2.1.5). Catalysed by succinyl-CoA synthetase alpha subunit: LBWT_40160; succinyl-CoA synthetase beta subunit: LBWT_40150.
8) Succinate <=> Fumarate. Quinone + Succinate <=> Hydroquinone + Fumarate (R02164, EC 1.3.5.1). Catalysed by succinate dehydrogenase flavoprotein subunit: LBWT_18760; succinate dehydrogenase iron-sulfur subunit: LBWT_14910; succinate dehydrogenase cytochrome b subunit: LBWT_44970.
9) Fumarate <=> (S)-Malate. (S)-Malate <=> Fumarate + H2O (R01082, EC 4.2.1.2). Catalysed by fumarate hydratase, class II: LBWT_37190.
10) (S)-Malate <=> Oxaloacetate. Reaction R00342 (LBWT_10410), as in step 2 of module M00168. Alternatively: (S)-Malate + Quinone <=> Oxaloacetate + Hydroquinone (R00361, EC 1.1.5.4). Catalysed by malate dehydrogenase (quinone): LBWT_53590.

## Tetrahydrofolate biosynthesis, GTP => THF (module M00126, partly present)
1) GTP <=> Formamidopyrimidine nucleoside triphosphate. Reaction R00428 (LBWT_14340, LBWT_14600, LBWT_56440), as in step 1 of module M00988.
2) Formamidopyrimidine nucleoside triphosphate <=> 2,5-Diaminopyrimidine nucleoside triphosphate. Reaction R05046 (LBWT_14340, LBWT_14600, LBWT_56440), as in step 2 of module M00988.
3) 2,5-Diaminopyrimidine nucleoside triphosphate <=> 2,5-Diamino-6-(5'-triphosphoryl-3',4'-trihydroxy-2'-oxopentyl)-amino-4-oxopyrimidine. Reaction R05048 (LBWT_14340, LBWT_14600, LBWT_56440), as in step 3 of module M00988.
4) 2,5-Diamino-6-(5'-triphosphoryl-3',4'-trihydroxy-2'-oxopentyl)-amino-4-oxopyrimidine <=> 7,8-Dihydroneopterin 3'-triphosphate. Reaction R04639 (LBWT_14340, LBWT_14600, LBWT_56440), as in step 4 of module M00988.
5) 7,8-Dihydroneopterin 3'-triphosphate <=> Dihydroneopterin phosphate. Reaction R04638. No gene is listed for this step.
6) Dihydroneopterin phosphate <=> 7,8-Dihydroneopterin. Reaction R04621. No gene is listed for this step.
7) 7,8-Dihydroneopterin <=> 6-(Hydroxymethyl)-7,8-dihydropterin. 7,8-Dihydroneopterin <=> Glycolaldehyde + 6-(Hydroxymethyl)-7,8-dihydropterin (R03504, EC 4.1.2.25). Catalysed by 7,8-dihydroneopterin aldolase/epimerase/oxygenase: LBWT_53540.
8) 6-(Hydroxymethyl)-7,8-dihydropterin <=> 6-Hydroxymethyl-7,8-dihydropterin diphosphate. ATP + 6-(Hydroxymethyl)-7,8-dihydropterin <=> AMP + 6-Hydroxymethyl-7,8-dihydropterin diphosphate (R03503, EC 2.7.6.3). Catalysed by 2-amino-4-hydroxy-6-hydroxymethyldihydropteridine diphosphokinase: LBWT_17390.
9) From the product of step 7: 6-(Hydroxymethyl)-7,8-dihydropterin <=> Dihydropteroate. 6-(Hydroxymethyl)-7,8-dihydropterin + 4-Aminobenzoate <=> Dihydropteroate + H2O (R03066, EC 2.5.1.15). Catalysed by dihydropteroate synthase: LBWT_37760.
10) From the product of step 8: 6-Hydroxymethyl-7,8-dihydropterin diphosphate <=> Dihydropteroate. 6-Hydroxymethyl-7,8-dihydropterin diphosphate + 4-Aminobenzoate <=> Diphosphate + Dihydropteroate (R03067, EC 2.5.1.15). Catalysed by dihydropteroate synthase: LBWT_37760.
11) Dihydropteroate <=> Dihydrofolate. ATP + Dihydropteroate + L-Glutamate <=> ADP + Orthophosphate + Dihydrofolate (R02237, EC 6.3.2.12, 6.3.2.17). Catalysed by dihydrofolate synthase / folylpolyglutamate synthase: LBWT_6630.
12) Dihydrofolate <=> Tetrahydrofolate. Tetrahydrofolate + NAD+ <=> Dihydrofolate + NADH + H+ (R00936, EC 1.5.1.3). Catalysed by dihydrofolate reductase: LBWT_9050. Alternatively: Tetrahydrofolate + NADP+ <=> Dihydrofolate + NADPH + H+ (R00939, EC 1.5.1.3). Catalysed by dihydrofolate reductase: LBWT_9050.

## Cobalamin biosynthesis, anaerobic, uroporphyrinogen III => sirohydrochlorin => cobyrinate a,c-diamide (module M00924, partly present)
1) Uroporphyrinogen III <=> Precorrin 2. 2 S-Adenosyl-L-methionine + Uroporphyrinogen III <=> 2 S-Adenosyl-L-homocysteine + Precorrin 2 (R03194, EC 2.1.1.107). Catalysed by uroporphyrin-III C-methyltransferase: LBWT_42300, LBWT_53210.
2) Precorrin 2 <=> Sirohydrochlorin. Reaction R03947. No gene is listed for this step.
3) Sirohydrochlorin <=> Cobalt-sirohydrochlorin. Reaction R05807. No gene is listed for this step.
4) Cobalt-sirohydrochlorin <=> Cobalt-factor III. Cobalt-sirohydrochlorin + S-Adenosyl-L-methionine <=> Cobalt-factor III + S-Adenosyl-L-homocysteine (R05808, EC 2.1.1.151). Catalysed by precorrin-2/cobalt-factor-2 C20-methyltransferase: LBWT_53950.
5) Cobalt-factor III <=> Cobalt-precorrin 4. S-Adenosyl-L-methionine + Cobalt-factor III + Reduced acceptor <=> S-Adenosyl-L-homocysteine + Cobalt-precorrin 4 + Acceptor (R11580, EC 2.1.1.272). Catalysed by cobalt-precorrin 5A hydrolase / cobalt-factor III methyltransferase / precorrin-3B C17-methyltransferase: LBWT_53960.
6) Cobalt-precorrin 4 <=> Cobalt-precorrin 5A. Cobalt-precorrin 4 + S-Adenosyl-L-methionine <=> Cobalt-precorrin 5A + S-Adenosyl-L-homocysteine (R05810, EC 2.1.1.271). Catalysed by precorrin-4/cobalt-precorrin-4 C11-methyltransferase: LBWT_23920.
7) Cobalt-precorrin 5A <=> Cobalt-precorrin 5B. Cobalt-precorrin 5A + H2O <=> Cobalt-precorrin 5B + Acetaldehyde (R07772, EC 3.7.1.12). Catalysed by cobalt-precorrin 5A hydrolase: LBWT_38270; cobalt-precorrin 5A hydrolase / cobalt-factor III methyltransferase / precorrin-3B C17-methyltransferase: LBWT_53960.
8) Cobalt-precorrin 5B <=> Cobalt-precorrin 6. Cobalt-precorrin 5B + S-Adenosyl-L-methionine <=> Cobalt-precorrin 6 + S-Adenosyl-L-homocysteine (R07773, EC 2.1.1.195). Catalysed by cobalt-precorrin-5B (C1)-methyltransferase: LBWT_590.
9) Cobalt-precorrin 6 <=> Cobalt-dihydro-precorrin 6. Cobalt-precorrin 6 + NADH + H+ <=> Cobalt-dihydro-precorrin 6 + NAD+ (R05812, EC 1.3.1.106). Catalysed by precorrin-6A/cobalt-precorrin-6A reductase: LBWT_15790.
10) Cobalt-dihydro-precorrin 6 <=> Cobalt-precorrin 7. Cobalt-dihydro-precorrin 6 + S-Adenosyl-L-methionine <=> Cobalt-precorrin 7 + S-Adenosyl-L-homocysteine + CO2 (R07774, EC 2.1.1.196). Catalysed by precorrin-6B C5,15-methyltransferase / cobalt-precorrin-6B C5,C15-methyltransferase: LBWT_1180; cobalt-precorrin-6B (C15)-methyltransferase: LBWT_20310.
11) Cobalt-precorrin 7 <=> Cobalt-precorrin 8. Cobalt-precorrin 7 + S-Adenosyl-L-methionine <=> Cobalt-precorrin 8 + S-Adenosyl-L-homocysteine (R07775, EC 2.1.1.289). Catalysed by precorrin-6B C5,15-methyltransferase / cobalt-precorrin-6B C5,C15-methyltransferase: LBWT_1180.
12) Cobalt-precorrin 8 <=> Cobyrinate (R05814, EC 5.4.99.60). Catalysed by precorrin-8X/cobalt-precorrin-8 methylmutase: LBWT_18190, LBWT_53940.
13) Cobyrinate <=> Cob(II)yrinate a,c diamide. Cobyrinate + 2 L-Glutamine + 2 ATP + 2 H2O <=> Cob(II)yrinate a,c diamide + 2 L-Glutamate + 2 ADP + 2 Orthophosphate (R05815, EC 6.3.5.11). Catalysed by cobyrinic acid a,c-diamide synthase: LBWT_44380.

## Histidine biosynthesis, PRPP => histidine (module M00026, partly present)
1) 5-Phospho-alpha-D-ribose 1-diphosphate <=> 1-(5-Phospho-D-ribosyl)-ATP. 1-(5-Phospho-D-ribosyl)-ATP + Diphosphate <=> ATP + 5-Phospho-alpha-D-ribose 1-diphosphate (R01071, EC 2.4.2.17). Catalysed by ATP phosphoribosyltransferase: LBWT_32070; ATP phosphoribosyltransferase regulatory subunit: LBWT_4060.
2) 1-(5-Phospho-D-ribosyl)-ATP <=> Phosphoribosyl-AMP. 1-(5-Phospho-D-ribosyl)-ATP + H2O <=> Phosphoribosyl-AMP + Diphosphate (R04035, EC 3.6.1.31). Catalysed by phosphoribosyl-AMP cyclohydrolase / phosphoribosyl-ATP pyrophosphohydrolase: LBWT_460.
3) Phosphoribosyl-AMP <=> 5-(5-Phospho-D-ribosylaminoformimino)-1-(5-phosphoribosyl)-imidazole-4-carboxamide. Phosphoribosyl-AMP + H2O <=> 5-(5-Phospho-D-ribosylaminoformimino)-1-(5-phosphoribosyl)-imidazole-4-carboxamide (R04037, EC 3.5.4.19). Catalysed by phosphoribosyl-AMP cyclohydrolase: LBWT_14620; phosphoribosyl-AMP cyclohydrolase / phosphoribosyl-ATP pyrophosphohydrolase: LBWT_460.
4) 5-(5-Phospho-D-ribosylaminoformimino)-1-(5-phosphoribosyl)-imidazole-4-carboxamide <=> N-(5'-Phospho-D-1'-ribulosylformimino)-5-amino-1-(5''-phospho-D-ribosyl)-4-imidazolecarboxamide (R04640, EC 5.3.1.16). Catalysed by phosphoribosylformimino-5-aminoimidazole carboxamide ribotide isomerase: LBWT_34500.
5) N-(5'-Phospho-D-1'-ribulosylformimino)-5-amino-1-(5''-phospho-D-ribosyl)-4-imidazolecarboxamide <=> D-erythro-1-(Imidazol-4-yl)glycerol 3-phosphate. N-(5'-Phospho-D-1'-ribulosylformimino)-5-amino-1-(5''-phospho-D-ribosyl)-4-imidazolecarboxamide + L-Glutamine <=> D-erythro-1-(Imidazol-4-yl)glycerol 3-phosphate + 1-(5'-Phosphoribosyl)-5-amino-4-imidazolecarboxamide + L-Glutamate (R04558, EC 4.3.2.10). Catalysed by imidazole glycerol-phosphate synthase subunit HisF: LBWT_36550; imidazole glycerol-phosphate synthase subunit HisH: LBWT_35280.
6) D-erythro-1-(Imidazol-4-yl)glycerol 3-phosphate <=> 3-(Imidazol-4-yl)-2-oxopropyl phosphate. D-erythro-1-(Imidazol-4-yl)glycerol 3-phosphate <=> 3-(Imidazol-4-yl)-2-oxopropyl phosphate + H2O (R03457, EC 4.2.1.19). Catalysed by imidazoleglycerol-phosphate dehydratase: LBWT_26040.
7) 3-(Imidazol-4-yl)-2-oxopropyl phosphate <=> L-Histidinol phosphate. L-Histidinol phosphate + 2-Oxoglutarate <=> 3-(Imidazol-4-yl)-2-oxopropyl phosphate + L-Glutamate (R03243, EC 2.6.1.9). Catalysed by histidinol-phosphate aminotransferase: LBWT_44470, LBWT_47880.
8) L-Histidinol phosphate <=> L-Histidinol. Reaction R03013. No gene is listed for this step.
9) L-Histidinol <=> L-Histidinal. L-Histidinol + NAD+ <=> L-Histidinal + NADH + H+ (R03012, EC 1.1.1.23). Catalysed by histidinol dehydrogenase: LBWT_330.
10) L-Histidinal <=> L-Histidine. L-Histidinal + H2O + NAD+ <=> L-Histidine + NADH + H+ (R01163, EC 1.1.1.23). Catalysed by histidinol dehydrogenase: LBWT_330.

## Cobalamin biosynthesis, aerobic, uroporphyrinogen III => precorrin 2 => cobyrinate a,c-diamide (module M00925, partly present)
1) Uroporphyrinogen III <=> Precorrin 2. Reaction R03194 (LBWT_42300, LBWT_53210), as in step 1 of module M00924.
2) Precorrin 2 <=> Precorrin 3A. S-Adenosyl-L-methionine + Precorrin 2 <=> S-Adenosyl-L-homocysteine + Precorrin 3A + H+ (R03948, EC 2.1.1.130). Catalysed by precorrin-2/cobalt-factor-2 C20-methyltransferase: LBWT_53950.
3) Precorrin 3A <=> Precorrin 3B. Reaction R05217. No gene is listed for this step.
4) Precorrin 3B <=> Precorrin 4. S-Adenosyl-L-methionine + Precorrin 3B <=> S-Adenosyl-L-homocysteine + Precorrin 4 (R05180, EC 2.1.1.131). Catalysed by cobalt-precorrin 5A hydrolase / cobalt-factor III methyltransferase / precorrin-3B C17-methyltransferase: LBWT_53960.
5) Precorrin 4 <=> Precorrin 5. S-Adenosyl-L-methionine + Precorrin 4 <=> S-Adenosyl-L-homocysteine + Precorrin 5 (R05181, EC 2.1.1.133). Catalysed by precorrin-4/cobalt-precorrin-4 C11-methyltransferase: LBWT_23920.
6) Precorrin 5 <=> Precorrin 6X. Reaction R05219. No gene is listed for this step.
7) Precorrin 6X <=> Precorrin 6Y. Precorrin 6Y + NADP+ <=> Precorrin 6X + NADPH + H+ (R05150, EC 1.3.1.54). Catalysed by precorrin-6A/cobalt-precorrin-6A reductase: LBWT_15790.
8) Precorrin 6Y <=> Precorrin 8X. 2 S-Adenosyl-L-methionine + Precorrin 6Y <=> 2 S-Adenosyl-L-homocysteine + Precorrin 8X + CO2 (R05149, EC 2.1.1.132). Catalysed by precorrin-6B C5,15-methyltransferase / cobalt-precorrin-6B C5,C15-methyltransferase: LBWT_1180.
9) Precorrin 8X <=> Hydrogenobyrinate (R05177, EC 5.4.99.61). Catalysed by precorrin-8X/cobalt-precorrin-8 methylmutase: LBWT_18190, LBWT_53940.
10) Hydrogenobyrinate <=> Hydrogenobyrinate a,c diamide. Hydrogenobyrinate + 2 L-Glutamine + 2 ATP + 2 H2O <=> Hydrogenobyrinate a,c diamide + 2 Orthophosphate + 2 L-Glutamate + 2 ADP (R05224, EC 6.3.5.9). Catalysed by cobyrinic acid a,c-diamide synthase: LBWT_44380.
11) Hydrogenobyrinate a,c diamide <=> Cob(II)yrinate a,c diamide. Hydrogenobyrinate a,c diamide + Cobalt ion + ATP + H2O <=> Cob(II)yrinate a,c diamide + Orthophosphate + ADP + H+ (R05227, EC 6.6.1.2). Catalysed by cobaltochelatase CobN: LBWT_1520.

## Riboflavin biosynthesis, plants and bacteria, GTP => riboflavin/FMN/FAD (module M00125, partly present)
1) GTP <=> 2,5-Diamino-6-(5-phospho-D-ribosylamino)pyrimidin-4(3H)-one. GTP + 4 H2O <=> Formate + 2,5-Diamino-6-(5-phospho-D-ribosylamino)pyrimidin-4(3H)-one + 2 Orthophosphate (R00425, EC 3.5.4.25). Catalysed by 3,4-dihydroxy 2-butanone 4-phosphate synthase / GTP cyclohydrolase II: LBWT_23940.
2) 2,5-Diamino-6-(5-phospho-D-ribosylamino)pyrimidin-4(3H)-one <=> 5-Amino-6-(5'-phosphoribosylamino)uracil. 2,5-Diamino-6-(5-phospho-D-ribosylamino)pyrimidin-4(3H)-one + H2O <=> 5-Amino-6-(5'-phosphoribosylamino)uracil + Ammonia (R03459, EC 3.5.4.26). Catalysed by diaminohydroxyphosphoribosylaminopyrimidine deaminase / 5-amino-6-(5-phosphoribosylamino)uracil reductase: LBWT_52560.
3) 5-Amino-6-(5'-phosphoribosylamino)uracil <=> 5-Amino-6-(5'-phospho-D-ribitylamino)uracil. 5-Amino-6-(5'-phospho-D-ribitylamino)uracil + NADP+ <=> 5-Amino-6-(5'-phosphoribosylamino)uracil + NADPH + H+ (R03458, EC 1.1.1.193). Catalysed by diaminohydroxyphosphoribosylaminopyrimidine deaminase / 5-amino-6-(5-phosphoribosylamino)uracil reductase: LBWT_52560.
4) 5-Amino-6-(5'-phospho-D-ribitylamino)uracil <=> 5-Amino-6-(1-D-ribitylamino)uracil. Reaction R07280. No gene is listed for this step.
5) New starting compound: D-Ribulose 5-phosphate <=> L-3,4-Dihydroxybutan-2-one 4-phosphate. D-Ribulose 5-phosphate <=> L-3,4-Dihydroxybutan-2-one 4-phosphate + Formate (R07281, EC 4.1.99.12). Catalysed by 3,4-dihydroxy 2-butanone 4-phosphate synthase / GTP cyclohydrolase II: LBWT_23940.
6) 5-Amino-6-(1-D-ribitylamino)uracil + L-3,4-Dihydroxybutan-2-one 4-phosphate <=> 6,7-Dimethyl-8-(D-ribityl)lumazine. 5-Amino-6-(1-D-ribitylamino)uracil + L-3,4-Dihydroxybutan-2-one 4-phosphate <=> 6,7-Dimethyl-8-(D-ribityl)lumazine + 2 H2O + Orthophosphate (R04457, EC 2.5.1.78). Catalysed by 6,7-dimethyl-8-ribityllumazine synthase: LBWT_5070.
7) 6,7-Dimethyl-8-(D-ribityl)lumazine <=> Riboflavin. 2 6,7-Dimethyl-8-(D-ribityl)lumazine <=> Riboflavin + 5-Amino-6-(1-D-ribitylamino)uracil (R00066, EC 2.5.1.9). Catalysed by riboflavin synthase: LBWT_15110.
8) Riboflavin <=> FMN. ATP + Riboflavin <=> ADP + FMN (R00549, EC 2.7.1.26). Catalysed by riboflavin kinase / FMN adenylyltransferase: LBWT_43400.
9) FMN <=> FAD. ATP + FMN <=> Diphosphate + FAD (R00161, EC 2.7.7.2). Catalysed by riboflavin kinase / FMN adenylyltransferase: LBWT_43400.

## Cobalamin biosynthesis, cobyrinate a,c-diamide => cobalamin (module M00122, partly present)
1) Cob(II)yrinate a,c diamide <=> Adenosyl cobyrinate a,c diamide. 2 ATP + 2 Cob(II)yrinate a,c diamide + [Reduced NADPH---hemoprotein reductase] <=> 2 Triphosphate + 2 Adenosyl cobyrinate a,c diamide + [Oxidized NADPH---hemoprotein reductase] (R12184, EC 2.5.1.17). Catalysed by cob(I)alamin adenosyltransferase: LBWT_36450; cob(I)alamin adenosyltransferase: LBWT_38030, LBWT_3860.
2) Adenosyl cobyrinate a,c diamide <=> Adenosyl cobyrinate hexaamide. Adenosyl cobyrinate a,c diamide + 4 L-Glutamine + 4 ATP + 4 H2O <=> Adenosyl cobyrinate hexaamide + 4 L-Glutamate + 4 Orthophosphate + 4 ADP (R05225, EC 6.3.5.10). Catalysed by adenosylcobyric acid synthase: LBWT_24500.
3) Adenosyl cobyrinate hexaamide <=> Adenosyl cobinamide. ATP + Adenosyl cobyrinate hexaamide + (R)-1-Aminopropan-2-ol <=> ADP + Orthophosphate + Adenosyl cobinamide (R07302, EC 6.3.1.10). Catalysed by adenosylcobinamide-phosphate synthase: LBWT_57660.
4) Adenosyl cobinamide <=> Adenosyl cobinamide phosphate. Adenosyl cobinamide + ATP <=> Adenosyl cobinamide phosphate + ADP (R05221, EC 2.7.1.156). Catalysed by adenosylcobinamide kinase / adenosylcobinamide-phosphate guanylyltransferase: LBWT_48980. Alternatively: Adenosyl cobinamide + GTP <=> Adenosyl cobinamide phosphate + GDP (R06558, EC 2.7.1.156). Catalysed by adenosylcobinamide kinase / adenosylcobinamide-phosphate guanylyltransferase: LBWT_48980.
- Alternative to steps 3-4: Adenosyl cobyrinate hexaamide <=> Adenosyl cobinamide phosphate. Adenosyl cobyrinate hexaamide + D-1-Aminopropan-2-ol O-phosphate + ATP <=> Adenosyl cobinamide phosphate + ADP + Orthophosphate (R06529, EC 6.3.1.10). Catalysed by adenosylcobinamide-phosphate synthase: LBWT_57660.
